Nitrogen metabolism in Helicobacter pylori oki102
Subsystem of 1382920.3 (emmamglass/Bacterial_Pathogens_GENRE_Database), a genome-scale metabolic model of Helicobacter pylori oki102. It holds 6 reactions and 8 genes.
The model file names no subsystems; reactions are grouped by the subsystem or pathway that their identifiers have in BiGG, VMH, KEGG or MetaCyc, so a group may be only a fragment of its pathway.
Identifiers like hpyb:HPOKI102_04805 are KEGG genes, often of other species, which seem to stand in for this genome's matching genes.

- Carbamate + ATP ⇌ ADP + Carbamoylphosphate in the cytosol. ATP:carbamate phosphotransferase (EC 2.7.2.2), encoded by hpyb:HPOKI102_04805 or haxi:HAALTHF_04080n or hpyb:HPOKI102_06560.
- Ethylnitronate + FMNH2 + O2 + H+ ⇌ Nitrite + H2O + FMN + Acetaldehyde in the cytosol. ethylnitronate:oxygen 2-oxidoreductase (nitrite-forming) (EC 1.13.12.16), encoded by hpp:HPP12_0782.
- 3 NADH + 4 H+ + Nitrite → NH4OH + H2O + 3 NAD in the cytosol. ammonium-hydroxide:NADP+ oxidoreductase (EC 1.7.1.4), encoded by pca:Pcar_2879.
- H2O + Nitrite + A ⇌ Nitrate + AH2 in the cytosol. nitrite:acceptor oxidoreductase (EC 1.7.99.4), encoded by sun:SUN_0302.
- 2 NO + AH2 ⇌ Nitrous oxide + H2O + A in the cytosol. Nitrous-Oxide:Ferricytochrome-C Oxidoreductase (EC 1.7.2.5), encoded by nic:DSQ20_08840 or snl:BJD96_07250.
- 2 H2O + NH3 + 6 Oxidizedferredoxin ⇌ 7 H+ + Nitrite + 6 Reducedferredoxin in the cytosol. Ammonia:ferredoxin oxidoreductase (EC 1.7.7.1), no gene assigned.

Genes: nic:DSQ20_08840, snl:BJD96_07250, hpyb:HPOKI102_04805, haxi:HAALTHF_04080n, hpyb:HPOKI102_06560, hpp:HPP12_0782, pca:Pcar_2879, sun:SUN_0302